Anaplerotic Reactions in Bacillus megaterium NBRC 15308 ATCC 14581
Subsystem of EMBL GEMs Bacillus megaterium NBRC 15308 ATCC 14581, a genome-scale metabolic model of Bacillus megaterium NBRC 15308 ATCC 14581. It holds 8 reactions and 11 genes.
The model file names no subsystems; reactions are grouped by the subsystem or pathway that their identifiers have in BiGG, VMH, KEGG or MetaCyc, so a group may be only a fragment of its pathway.

1. Isocitrate lyase, EC 4.1.3.1
   Isocitrate => Glyoxylate + Succinate  (cytosol)
   Genes: aceA [WP_034654451_1]

2. Malate synthase, EC 2.3.3.9
   Acetyl-CoA + Glyoxylate + H2O => CoA + H+ + L-Malate  (cytosol)
   Genes: EQG57_RS15380 [WP_034651020_1]

3. Malic enzyme (NAD), EC 1.1.1.39
   L-Malate + NAD+ => CO2 + NADH + Pyruvate  (cytosol)
   Genes: EQG57_RS10435 [WP_013082918_1] or ystJ [WP_013083861_1] or EQG57_RS19550 [WP_034649780_1] or EQG57_RS10320 [WP_034652659_1]

4. Malic enzyme (NADP), EC 1.1.1.40
   L-Malate + NADP+ => CO2 + NADPH + Pyruvate  (cytosol)
   Genes: ystJ [WP_013059453_1] or EQG57_RS10435 [WP_013082918_1]

5. Inorganic diphosphatase, EC 3.6.1.1
   H2O + Diphosphate => H+ + 2 Phosphate  (cytosol)
   Genes: EQG57_RS25010 [WP_013059459_1] or EQG57_RS13230 [WP_013083332_1] or EQG57_RS06715 [WP_034653490_1]

6. Inorganic triphosphatase, EC 3.6.1.25
   H2O + Inorganic triphosphate => H+ + Phosphate + Diphosphate  (cytosol)
   Genes: EQG57_RS06715 [WP_034653490_1]

7. Phosphoenolpyruvate carboxylase, EC 4.1.1.31
   CO2 + H2O + Phosphoenolpyruvate => H+ + Oxaloacetate + Phosphate  (cytosol)
   Genes: ppc [WP_016763122_1]

8. Phosphoenolpyruvate carboxykinase, EC 4.1.1.49
   ATP + Oxaloacetate => ADP + CO2 + Phosphoenolpyruvate  (cytosol)
   Genes: pckA [WP_034648597_1]